Teichoic acid biosynthesis - Salmonella enterica subsp. enterica serovar Javiana
KEGG pathway senj00552
Organism: Salmonella enterica subsp. enterica serovar Javiana (Prokaryotes > Bacteria > Enterobacteria > Salmonella)
The steps and any description are KEGG's general ones. This genome's genes are matched to them by orthology.
Class: Metabolism > Glycan biosynthesis and metabolism

Teichoic acids (TAs) are a class of cell surface glycopolymers found in the cell wall of Gram-positive bacteria. They are anionic polymers consisting of glycerol phosphate (GroP) or ribitol phosphate (RboP) repeat units linked by phosphodiester bonds. There are two types of teichoic acids: wall teichoic acid (WTA), which is attached to peptidoglycan by a disaccharide linkage unit, and lipoteichoic acid (LTA), which is attached to the plasma membrane by the Glc-DAG anchor. The repat units of both WTA and LTA may further be modified by glycosyl residues and/or D-alanine esters, generating structural variations.

## Reactions
  di-trans,poly-cis-Undecaprenyl diphosphate => di-trans,poly-cis-Undecaprenyl phosphate. di-trans,poly-cis-Undecaprenyl diphosphate + H2O <=> di-trans,poly-cis-Undecaprenyl phosphate + Orthophosphate (R05627, EC 3.6.1.27). Catalysed by undecaprenyl-diphosphatase: CFSAN001992_17510; undecaprenyl-diphosphatase: CFSAN001992_07110.
  UDP-N-acetyl-D-glucosamine + di-trans,poly-cis-Undecaprenyl phosphate => N-Acetyl-alpha-D-glucosaminyl-diphospho-ditrans,octacis-undecaprenol. UDP-N-acetyl-D-glucosamine + di-trans,poly-cis-Undecaprenyl phosphate <=> N-Acetyl-alpha-D-glucosaminyl-diphospho-ditrans,octacis-undecaprenol + UMP (R12859, EC 2.7.8.33). Catalysed by UDP-GlcNAc:undecaprenyl-phosphate/decaprenyl-phosphate GlcNAc-1-phosphate transferase: CFSAN001992_14070.
